Arginine and proline metabolism - Serratia sp. UGAL515B_01
KEGG pathway seru00330
Organism: Serratia sp. UGAL515B_01 (Prokaryotes > Bacteria > Enterobacteria > Serratia)
The steps and any description are KEGG's general ones. This genome's genes are matched to them by orthology.
Only part of this genome's gene assignments is listed here.
Class: Metabolism > Amino acid metabolism

GABA biosynthesis, prokaryotes, putrescine => GABA (module M00136, complete in this genome):
Step 1: Putrescine => gamma-L-Glutamylputrescine. Reaction R07414.
Step 2: gamma-L-Glutamylputrescine => gamma-Glutamyl-gamma-aminobutyraldehyde. Reaction R07415.
Step 3: gamma-Glutamyl-gamma-aminobutyraldehyde => 4-(L-gamma-Glutamylamino)butanoate. gamma-Glutamyl-gamma-aminobutyraldehyde + NAD+ + H2O <=> 4-(L-gamma-Glutamylamino)butanoate + NADH + H+ (R07417, EC 1.2.1.99). Catalysed by 4-(gamma-glutamylamino)butanal dehydrogenase: puuC (OK023_09480). Alternatively: gamma-Glutamyl-gamma-aminobutyraldehyde + NADP+ + H2O <=> 4-(L-gamma-Glutamylamino)butanoate + NADPH + H+ (R07418, EC 1.2.1.99). Catalysed by 4-(gamma-glutamylamino)butanal dehydrogenase: puuC.
Step 4: 4-(L-gamma-Glutamylamino)butanoate => 4-Aminobutanoate. 4-(L-gamma-Glutamylamino)butanoate + H2O <=> 4-Aminobutanoate + L-Glutamate (R07419, EC 3.5.1.94). Catalysed by gamma-glutamyl-gamma-aminobutyrate hydrolase: puuD (OK023_09470).

Proline biosynthesis, glutamate => proline (module M00015, complete in this genome):
Step 1: L-Glutamate => L-Glutamyl 5-phosphate. ATP + L-Glutamate <=> ADP + L-Glutamyl 5-phosphate (R00239, EC 2.7.2.11). Catalysed by glutamate 5-kinase: proB (OK023_03085).
Step 2: L-Glutamyl 5-phosphate => L-Glutamate 5-semialdehyde. L-Glutamate 5-semialdehyde + Orthophosphate + NADP+ <=> L-Glutamyl 5-phosphate + NADPH + H+ (R03313, EC 1.2.1.41). Catalysed by glutamate-5-semialdehyde dehydrogenase: proA (OK023_03090).
Step 3: L-Glutamate 5-semialdehyde <=> (S)-1-Pyrroline-5-carboxylate. L-Glutamate 5-semialdehyde <=> (S)-1-Pyrroline-5-carboxylate + H2O (R03314). Non-enzymatic.
Step 4: (S)-1-Pyrroline-5-carboxylate <=> L-Proline. L-Proline + NADP+ <=> (S)-1-Pyrroline-5-carboxylate + NADPH + H+ (R01251, EC 1.5.1.2). Catalysed by pyrroline-5-carboxylate reductase: proC (OK023_04005).

Proline degradation, proline => glutamate (module M00970, complete in this genome):
Step 1: L-Proline => (S)-1-Pyrroline-5-carboxylate. L-Proline + Quinone <=> (S)-1-Pyrroline-5-carboxylate + Hydroquinone (R01253, EC 1.5.5.2). Catalysed by RHH-type transcriptional regulator, proline utilization regulon repressor / proline dehydrogenase / delta 1-pyrroline-5-carboxylate dehydrogenase: putA (OK023_07830).
Step 2: (S)-1-Pyrroline-5-carboxylate <=> L-Glutamate 5-semialdehyde. L-Glutamate 5-semialdehyde <=> (S)-1-Pyrroline-5-carboxylate + H2O (R03314). Non-enzymatic.
Step 3: L-Glutamate 5-semialdehyde => L-Glutamate. L-Glutamate 5-semialdehyde + NADP+ + H2O <=> L-Glutamate + NADPH + H+ (R13148, EC 1.2.1.88). Catalysed by RHH-type transcriptional regulator, proline utilization regulon repressor / proline dehydrogenase / delta 1-pyrroline-5-carboxylate dehydrogenase: putA.

Arginine succinyltransferase pathway, arginine => glutamate (module M00879, partly present):
Step 1: L-Arginine => N2-Succinyl-L-arginine. Succinyl-CoA + L-Arginine <=> CoA + N2-Succinyl-L-arginine (R00832, EC 2.3.1.109). Catalysed by arginine N-succinyltransferase: astA (OK023_07900).
Step 2: N2-Succinyl-L-arginine => N2-Succinyl-L-ornithine. N2-Succinyl-L-arginine + 2 H2O <=> N2-Succinyl-L-ornithine + CO2 + 2 Ammonia (R04189, EC 3.5.3.23). Catalysed by succinylarginine dihydrolase: astB (OK023_07910).
Step 3: N2-Succinyl-L-ornithine => N-Succinyl-L-glutamate 5-semialdehyde. Reaction R04217.
Step 4: N-Succinyl-L-glutamate 5-semialdehyde => N-Succinyl-L-glutamate. N-Succinyl-L-glutamate 5-semialdehyde + NAD+ + H2O <=> N-Succinyl-L-glutamate + NADH + H+ (R05049, EC 1.2.1.71). Catalysed by succinylglutamic semialdehyde dehydrogenase: astD (OK023_07905).
Step 5: N-Succinyl-L-glutamate => L-Glutamate. Reaction R00411.

Polyamine biosynthesis, arginine => agmatine => putrescine => spermidine (module M00133, partly present):
Step 1: L-Arginine => Agmatine. Reaction R00566.
Step 2: Agmatine => Putrescine. Agmatine + H2O <=> Putrescine + Urea (R01157, EC 3.5.3.11). Catalysed by agmatinase: speB (OK023_04290).
Step 3: New starting compound: S-Adenosyl-L-methionine => S-Adenosylmethioninamine. S-Adenosyl-L-methionine + H+ <=> S-Adenosylmethioninamine + CO2 (R00178, EC 4.1.1.50). Catalysed by S-adenosylmethionine decarboxylase: speD (OK023_04115).
Step 4: S-Adenosylmethioninamine + Putrescine => Spermidine. Reaction R01920.

Further reactions:
(S)-1-Pyrroline-5-carboxylate <=> L-Proline. L-Proline + NAD+ <=> (S)-1-Pyrroline-5-carboxylate + NADH + H+ (R01248, EC 1.5.1.2). Catalysed by pyrroline-5-carboxylate reductase: proC.
L-Glutamate 5-semialdehyde => L-Glutamate. L-Glutamate 5-semialdehyde + NAD+ + H2O <=> L-Glutamate + NADH + H+ (R00245, EC 1.2.1.88). Catalysed by RHH-type transcriptional regulator, proline utilization regulon repressor / proline dehydrogenase / delta 1-pyrroline-5-carboxylate dehydrogenase: putA.
(S)-1-Pyrroline-5-carboxylate => L-Glutamate. (S)-1-Pyrroline-5-carboxylate + NAD+ + 2 H2O <=> L-Glutamate + NADH + H+ (R00707, EC 1.2.1.88). Catalysed by RHH-type transcriptional regulator, proline utilization regulon repressor / proline dehydrogenase / delta 1-pyrroline-5-carboxylate dehydrogenase: putA.
L-1-Pyrroline-3-hydroxy-5-carboxylate => Hydroxyproline. Hydroxyproline + NAD+ <=> L-1-Pyrroline-3-hydroxy-5-carboxylate + NADH + H+ (R03291, EC 1.5.1.2). Catalysed by pyrroline-5-carboxylate reductase: proC.
L-1-Pyrroline-3-hydroxy-5-carboxylate => Hydroxyproline. Hydroxyproline + NADP+ <=> L-1-Pyrroline-3-hydroxy-5-carboxylate + NADPH + H+ (R03293, EC 1.5.1.2). Catalysed by pyrroline-5-carboxylate reductase: proC.
L-4-Hydroxyglutamate semialdehyde => L-erythro-4-Hydroxyglutamate. L-erythro-4-Hydroxyglutamate + NADH + H+ <=> L-4-Hydroxyglutamate semialdehyde + NAD+ + H2O (R05051, EC 1.2.1.88). Catalysed by RHH-type transcriptional regulator, proline utilization regulon repressor / proline dehydrogenase / delta 1-pyrroline-5-carboxylate dehydrogenase: putA.
L-1-Pyrroline-3-hydroxy-5-carboxylate => L-erythro-4-Hydroxyglutamate. L-1-Pyrroline-3-hydroxy-5-carboxylate + NAD+ + 2 H2O <=> L-erythro-4-Hydroxyglutamate + NADH + H+ (R04444, EC 1.2.1.88). Catalysed by RHH-type transcriptional regulator, proline utilization regulon repressor / proline dehydrogenase / delta 1-pyrroline-5-carboxylate dehydrogenase: putA.
L-1-Pyrroline-3-hydroxy-5-carboxylate => L-erythro-4-Hydroxyglutamate. L-1-Pyrroline-3-hydroxy-5-carboxylate + NADP+ + 2 H2O <=> L-erythro-4-Hydroxyglutamate + NADPH + H+ (R04445, EC 1.2.1.88). Catalysed by RHH-type transcriptional regulator, proline utilization regulon repressor / proline dehydrogenase / delta 1-pyrroline-5-carboxylate dehydrogenase: putA.
Peptide => L-Proline. Peptide + H2O <=> L-Proline + Peptide (R00135, EC 3.4.11.5). Catalysed by proline iminopeptidase: pip (OK023_10570).

Modules complete in this genome:
GABA biosynthesis, prokaryotes, putrescine => GABA (M00136)
Proline biosynthesis, glutamate => proline (M00015)
Proline degradation, proline => glutamate (M00970)
